A KEGG organism pathway
Organism: Lacticaseibacillus rhamnosus LOCK900 (Prokaryotes > Bacteria > Bacilli > Lacticaseibacillus)
Genes are placed on KEGG's reference pathway by orthology. The organism may not use every step.

[Reactions]
* Digalactosylceramide => Galactosylceramide. Digalactosylceramide + H2O <=> Galactosylceramide + D-Galactose (R04019, EC 3.2.1.22). Catalysed by alpha-galactosidase: LOCK900_0969, LOCK900_2027, LOCK900_2696.
* Glucosylceramide => N-Acylsphingosine. Glucosylceramide + H2O <=> D-Glucose + N-Acylsphingosine (R01498, EC 3.2.1.45). Catalysed by glucosylceramidase: LOCK900_0053.
* alpha-D-Galactosyl-(1->4)-beta-D-galactosyl-(1->4)-beta-D-glucosyl-(1<->1)-ceramide => Lactosylceramide. alpha-D-Galactosyl-(1->4)-beta-D-galactosyl-(1->4)-beta-D-glucosyl-(1<->1)-ceramide + H2O <=> D-Galactose + Lactosylceramide (R03618, EC 3.2.1.22). Catalysed by alpha-galactosidase: LOCK900_0969, LOCK900_2027, LOCK900_2696.
* D-Glucosylsphingosine => Sphingosine. D-Glucosylsphingosine + H2O <=> D-Glucose + Sphingosine (R13178, EC 3.2.1.45). Catalysed by glucosylceramidase: LOCK900_0053.

Name of this pathway: Sphingolipid metabolism - Lacticaseibacillus rhamnosus LOCK900
KEGG pathway lro00600
Class: Metabolism > Lipid metabolism
